One subsystem of Lactobacillus brevis strain D6 (Tjmoutinho/Lactobacillus), a genome-scale metabolic model of Levilactobacillus brevis: 18 reactions and 4 genes.
The model file names no subsystems; reactions are grouped by the subsystem or pathway that their identifiers have in BiGG, VMH, KEGG or MetaCyc, so a group may be only a fragment of its pathway.

- NADH + 2 H+ + (2E)-Dodecenoyl-[acp] → NAD + Dodecanoyl-ACP in the cytosol. Dodecanoyl-[acyl-carrier protein]:malonyl-CoA C-acyltransferase(decarboxylating, oxoacyl- and enoyl-reducing) (EC 1.3.1.9, 2.3.1.86), encoded by 1580__SBML_DOT@SBML_DOT__peg_._32.
- Dodecanoyl-ACP + Malonyl-acyl-carrierprotein- → CO2 + 3-oxotetradecanoyl-acp + ACP in the cytosol. dodecanoyl-[acyl-carrier-protein]:malonyl-[acyl-carrier-protein] C-acyltransferase (decarboxylating) (EC 2.3.1.179, 2.3.1.180, 2.3.1.41), encoded by 1580__SBML_DOT@SBML_DOT__peg_._38 and 1580__SBML_DOT@SBML_DOT__peg_._42.
- CoA + H+ + hexadecanoyl-acp ⇌ Palmitoyl-CoA + ACP in the cytosol. [Acyl-carrier-protein] acetyltransferase, encoded by 1580__SBML_DOT@SBML_DOT__peg_._40.
- H+ + Malonyl-CoA + ACP ⇌ CoA + Malonyl-acyl-carrierprotein- in the cytosol. Malonyl-CoA:[acyl-carrier-protein] S-malonyltransferase (EC 2.3.1.39, 2.3.1.85, 2.3.1.86), encoded by 1580__SBML_DOT@SBML_DOT__peg_._40.
- Butyryl-ACP + Malonyl-acyl-carrierprotein- → CO2 + 3-Oxohexanoyl-[acp] + ACP in the cytosol. butyryl-[acyl-carrier protein]:malonyl-[acyl-carrier-protein] C-acyltransferase (decarboxylating) (EC 2.3.1.179, 2.3.1.180, 2.3.1.41), encoded by 1580__SBML_DOT@SBML_DOT__peg_._38 and 1580__SBML_DOT@SBML_DOT__peg_._42.
- Acetyl-CoA + ACP ⇌ CoA + Acetyl-ACP in the cytosol. acetyl-CoA:[acyl-carrier-protein] S-acetyltransferase (EC 2.3.1.179, 2.3.1.180, 2.3.1.38), encoded by 1580__SBML_DOT@SBML_DOT__peg_._38 and 1580__SBML_DOT@SBML_DOT__peg_._42.
- Malonyl-acyl-carrierprotein- + Acetyl-ACP → CO2 + Acetoacetyl-ACP + ACP in the cytosol. Acyl-[acyl-carrier-protein]:malonyl-[acyl-carrier-protein] C-acyltransferase (decarboxylating) (EC 2.3.1.179, 2.3.1.180, 2.3.1.41), encoded by 1580__SBML_DOT@SBML_DOT__peg_._38 and 1580__SBML_DOT@SBML_DOT__peg_._42.
- H+ + Hexanoyl-ACP + Malonyl-acyl-carrierprotein- → CO2 + 3-oxooctanoyl-acp + ACP in the cytosol. hexanoyl-[acyl-carrier protein]:malonyl-[acyl-carrier-protein] C-acyltransferase (decarboxylating) (EC 2.3.1.179, 2.3.1.180, 2.3.1.41), encoded by 1580__SBML_DOT@SBML_DOT__peg_._38 and 1580__SBML_DOT@SBML_DOT__peg_._42.
- Decanoyl-ACP + Malonyl-acyl-carrierprotein- → CO2 + 3-oxododecanoyl-acp + ACP in the cytosol. Decanoyl-[acyl-carrier protein]:malonyl-[acyl-carrier-protein] C-acyltransferase (decarboxylating) (EC 2.3.1.179, 2.3.1.180, 2.3.1.41), encoded by 1580__SBML_DOT@SBML_DOT__peg_._38 and 1580__SBML_DOT@SBML_DOT__peg_._42.
- Myristoyl-ACP + Malonyl-acyl-carrierprotein- → CO2 + 3-oxohexadecanoyl-acp + ACP in the cytosol. Tetradecanoyl-[acyl-carrier protein]:malonyl-[acyl-carrier-protein] C-acyltransferase (decarboxylating) (EC 2.3.1.179, 2.3.1.180, 2.3.1.41), encoded by 1580__SBML_DOT@SBML_DOT__peg_._38 and 1580__SBML_DOT@SBML_DOT__peg_._42.
- Octanoyl-ACP + Malonyl-acyl-carrierprotein- → CO2 + 3-oxodecanoyl-acp + ACP in the cytosol. Octanoyl-[acyl-carrier protein]:malonyl-[acyl-carrier-protein] C-acyltransferase (decarboxylating) (EC 2.3.1.179, 2.3.1.180, 2.3.1.41), encoded by 1580__SBML_DOT@SBML_DOT__peg_._38 and 1580__SBML_DOT@SBML_DOT__peg_._42.
- NADH + 2 H+ + (2E)-Decenoyl-[acp] → NAD + Decanoyl-ACP in the cytosol. Decanoyl-[acyl-carrier protein]:malonyl-CoA C-acyltransferase(decarboxylating, oxoacyl- and enoyl-reducing) (EC 1.3.1.9, 2.3.1.86), encoded by 1580__SBML_DOT@SBML_DOT__peg_._32.
- NADH + 2 H+ + But-2-enoyl-[acyl-carrier protein] → NAD + Butyryl-ACP in the cytosol. Butyryl-[acyl-carrier protein]:malonyl-CoA C-acyltransferase(decarboxylating, oxoacyl- and enoyl-reducing) (EC 1.3.1.9, 2.3.1.86), encoded by 1580__SBML_DOT@SBML_DOT__peg_._32.
- NADH + H+ + (2E)-Octadecenoyl-[acp] ⇌ NAD + Stearoyl-[acyl-carrier protein] in the cytosol. rxn07579 (EC 1.3.1.-, 1.3.1.9), encoded by 1580__SBML_DOT@SBML_DOT__peg_._32.
- NADH + H+ + (2E)-Octenoyl-[acp] → NAD + Octanoyl-ACP in the cytosol. Octanoyl-[acyl-carrier protein]:malonyl-CoA C-acyltransferase(decarboxylating, oxoacyl- and enoyl-reducing) (EC 1.3.1.9, 2.3.1.86), encoded by 1580__SBML_DOT@SBML_DOT__peg_._32.
- NADH + H+ + (2E)-Hexadecenoyl-[acp] → NAD + hexadecanoyl-acp in the cytosol. Hexadecanoyl-[acyl-carrier protein]:malonyl-CoA C-acyltransferase(decarboxylating, oxoacyl- and enoyl-reducing) (EC 1.3.1.9, 2.3.1.86), encoded by 1580__SBML_DOT@SBML_DOT__peg_._32.
- NADH + 2 H+ + (2E)-Tetradecenoyl-[acp] → NAD + Myristoyl-ACP in the cytosol. Tetradecanoyl-[acyl-carrier protein]:malonyl-CoA C-acyltransferase(decarboxylating, oxoacyl- and enoyl-reducing) (EC 1.3.1.9, 2.3.1.86), encoded by 1580__SBML_DOT@SBML_DOT__peg_._32.
- NADH + H+ + (2E)-Hexenoyl-[acp] → NAD + Hexanoyl-ACP in the cytosol. Hexanoyl-[acyl-carrier protein]:malonyl-CoA C-acyltransferase(decarboxylating, oxoacyl- and enoyl-reducing) (EC 1.3.1.9, 2.3.1.86), encoded by 1580__SBML_DOT@SBML_DOT__peg_._32.

Genes: 1580__SBML_DOT@SBML_DOT__peg_._38, 1580__SBML_DOT@SBML_DOT__peg_._42, 1580__SBML_DOT@SBML_DOT__peg_._32, 1580__SBML_DOT@SBML_DOT__peg_._40

Subsystem: Fatty acid biosynthesis